2702.527 (emmamglass/bacterialvaginosis_interactions): Pyruvate metabolism
Organism: Gardnerella vaginalis
4 reactions and 4 genes.
The model file names no subsystems; reactions are grouped by the subsystem or pathway that their identifiers have in BiGG, VMH, KEGG or MetaCyc, so a group may be only a fragment of its pathway.
Identifiers like hde:HDEF_2129 are KEGG genes, often of other species, which seem to stand in for this genome's matching genes.

1. Glyoxalase Ii (rxn33079_c), EC 3.1.2.6
   (R)-S-Lactoylglutathione + H2O <-> D-Lactate + GSH + H+  (cytosol)
   Genes: hde:HDEF_2129

2. NTP:pyruvate O2-phosphotransferase (rxn01667_c), EC 2.7.1.40
   NTP + Pyruvate <-> NDP + Phosphoenolpyruvate + H+  (cytosol)
   Genes: gvh:HMPREF9231_0596

3. Phosphoenolpyruvate Carboxylase (rxn32421_c), EC 4.1.1.31
   H2O + CO2 + Phosphoenolpyruvate <-> Oxaloacetate + Phosphate + H+  (cytosol)
   Genes: gvg:HMPREF0421_20155

4. Pyruvate Formate Lyase (rxn34258_c), EC 2.3.1.54
   CoA + Pyruvate <-> Acetyl-CoA + Formate  (cytosol)
   Genes: gvg:HMPREF0421_20633